Cardiolipin Biosynthesis CL(16:0/19:0/21:0/i-22:0) (SMP0206841)

Organism: Homo sapiens
Category: Metabolite Pathway / Metabolic

Description:
Cardiolipin (CL) is an important component of the inner mitochondrial membrane where it constitutes about 20% of the total lipid composition. It is essential for the optimal function of numerous enzymes that are involved in mitochondrial energy metabolism (Wikipedia). Cardiolipin biosynthesis occurs mainly in the mitochondria, but there also exists an alternative synthesis route for CDP-diacylglycerol that takes place in the endoplasmic reticulum. This second route may supplement this pathway. All membrane-localized enzymes are coloured dark green in the image. First, dihydroxyacetone phosphate (or glycerone phosphate) from glycolysis is used by the cytosolic enzyme glycerol-3-phosphate dehydrogenase [NAD(+)] to synthesize sn-glycerol 3-phosphate. Second, the mitochondrial outer membrane enzyme glycerol-3-phosphate acyltransferase esterifies an acyl-group to the sn-1 position of sn-glycerol 3-phosphate to form 1-acyl-sn-glycerol 3-phosphate (lysophosphatidic acid or LPA). Third, the enzyme 1-acyl-sn-glycerol-3-phosphate acyltransferase converts LPA into phosphatidic acid (PA or 1,2-diacyl-sn-glycerol 3-phosphate) by esterifying an acyl-group to the sn-2 position of the glycerol backbone. PA is then transferred to the inner mitochondrial membrane to continue cardiolipin synthesis. Fourth, magnesium-dependent phosphatidate cytidylyltransferase catalyzes the conversion of PA into CDP-diacylglycerol. Fifth, CDP-diacylglycerol--glycerol-3-phosphate 3-phosphatidyltransferase synthesizes phosphatidylglycerophosphate (PGP). Sixth, phosphatidylglycerophosphatase and protein-tyrosine phosphatase dephosphorylates PGP to form phosphatidylglycerol (PG). Last, cardiolipin synthase catalyzes the synthesis of cardiolipin by transferring a phosphatidyl group from a second CDP-diacylglycerol to PG. It requires a divalent metal cation cofactor.

References:
PMID 16678169, PMID 21173190, PMID 22409430, PMID 18238778, PMID 16460752, PMID 24549054, PMID 7772607, PMID 14702039, PMID 17974005